# Metabolic pathways - Sulfitobacter sp. S190 (part 6 of 8)
KEGG pathway susq01100
Organism: Sulfitobacter sp. S190 (Prokaryotes > Bacteria > Alphaproteobacteria > Sulfitobacter)
Projected from a reference pathway through KEGG orthologs, so not all of it need apply to this organism.
Only part of this genome's gene assignments is listed here.

Further reactions:
* Retinol <=> Retinal. Retinol + NAD+ <=> Retinal + NADH + H+ (R02124, EC 1.1.1.1). Catalysed by S-(hydroxymethyl)glutathione dehydrogenase / alcohol dehydrogenase: K3756_12910.
* CoA <=> Acyl-carrier protein. CoA + Apo-[acyl-carrier protein] <=> Adenosine 3',5'-bisphosphate + Acyl-carrier protein (R01625, EC 2.7.8.7). Catalysed by holo-[acyl-carrier protein] synthase: acpS (K3756_02570).
* Pantetheine 4'-phosphate <=> Dephospho-CoA. Dephospho-CoA + H2O <=> Pantetheine 4'-phosphate + AMP (R03036, EC 3.6.1.9). Catalysed by nucleoside triphosphate diphosphatase: mazG (K3756_07680).
* Acetyl-CoA <=> Malonyl-CoA. Malonyl-CoA <=> Acetyl-CoA + CO2 (R00233, EC 4.1.1.9). Catalysed by malonyl-CoA decarboxylase: K3756_10620.
* Acetoacetyl-CoA <=> Acetoacetate. Succinyl-CoA + Acetoacetate <=> Succinate + Acetoacetyl-CoA (R00410, EC 2.8.3.5). Catalysed by 3-oxoacid CoA-transferase subunit A: K3756_05325; 3-oxoacid CoA-transferase subunit B: K3756_05320.
* Acetoacetyl-CoA <=> (S)-3-Hydroxybutanoyl-CoA. (S)-3-Hydroxybutanoyl-CoA + NADP+ <=> Acetoacetyl-CoA + NADPH + H+ (R01976, EC 1.1.1.157). Catalysed by 3-hydroxybutyryl-CoA dehydrogenase: K3756_02675.
* (S)-3-Hydroxybutanoyl-CoA <=> (R)-3-Hydroxybutanoyl-CoA (R03276, EC 5.1.2.3). Catalysed by 3-hydroxyacyl-CoA dehydrogenase / enoyl-CoA hydratase / 3-hydroxybutyryl-CoA epimerase: K3756_04190.
* (R)-3-Hydroxybutanoyl-CoA <=> Poly-beta-hydroxybutyrate. n (R)-3-Hydroxybutanoyl-CoA <=> Poly-beta-hydroxybutyrate + n CoA (R04254, EC 2.3.1.304). Catalysed by poly[(R)-3-hydroxyalkanoate] polymerase subunit PhaC: phaC (K3756_12170), K3756_14205.
* Poly-beta-hydroxybutyrate <=> (R)-3-((R)-3-Hydroxybutanoyloxy)butanoate. Poly-beta-hydroxybutyrate + H2O <=> Poly[(R)-3-hydroxybutanoate]x + (R)-3-((R)-3-Hydroxybutanoyloxy)butanoate (R05118, EC 3.1.1.75). Catalysed by poly(3-hydroxybutyrate) depolymerase: phaZ (K3756_12175).
* Episterol <=> 5,7,24(28)-Ergostatrienol. Episterol + 2 Ferrocytochrome b5 + Oxygen + 2 H+ <=> 5,7,24(28)-Ergostatrienol + 2 Ferricytochrome b5 + 2 H2O (R07505). Catalysed by Delta7-sterol 5-desaturase: K3756_13660.
* 3-Oxopropanoate <=> beta-Alanine. beta-Alanine + 2-Oxoglutarate <=> 3-Oxopropanoate + L-Glutamate (R00908, EC 2.6.1.19). Catalysed by 4-aminobutyrate aminotransferase / (S)-3-amino-2-methylpropionate transaminase / 5-aminovalerate transaminase: gabT.
* Propanoyl-CoA <=> Propanoyl phosphate. Propanoyl-CoA + Orthophosphate <=> Propanoyl phosphate + CoA (R00921, EC 2.3.1.8). Catalysed by phosphate acetyltransferase: pta.
* Methylmalonate <=> (R)-Methylmalonyl-CoA. Methylmalonate + CoA + ATP <=> (R)-Methylmalonyl-CoA + AMP + Diphosphate (R03383, EC 6.2.1.-). Catalysed by malonyl-CoA/methylmalonyl-CoA synthetase: K3756_10615.
* Propanoyl-CoA <=> 2-Methylacetoacetyl-CoA. Propanoyl-CoA + Acetyl-CoA <=> CoA + 2-Methylacetoacetyl-CoA (R00927, EC 2.3.1.16). Catalysed by acetyl-CoA acyltransferase: K3756_14855.
* L-Glutamate <=> L-Glutamine. L-Glutamine + H2O <=> L-Glutamate + Ammonia (R00256, EC 3.5.1.2, 6.3.5.5). Catalysed by carbamoyl-phosphate synthase large subunit: carB; carbamoyl-phosphate synthase small subunit: carA; phosphoribosylformylglycinamidine synthase subunit PurQ / glutaminase: purQ.
* L-Glutamate <=> D-Glutamate (R00260, EC 5.1.1.3). Catalysed by glutamate racemase: K3756_07245.
* 2-Oxoglutarate <=> L-Glutamate. 2 L-Glutamate + NADP+ <=> L-Glutamine + 2-Oxoglutarate + NADPH + H+ (R00114, EC 1.4.1.13). Catalysed by glutamate synthase (NADPH) large chain: gltB; glutamate synthase (NADPH) small chain: K3756_00645.
* L-Glutamate <=> (S)-1-Pyrroline-5-carboxylate. (S)-1-Pyrroline-5-carboxylate + NAD+ + 2 H2O <=> L-Glutamate + NADH + H+ (R00707, EC 1.2.1.88). Catalysed by RHH-type transcriptional regulator, proline utilization regulon repressor / proline dehydrogenase / delta 1-pyrroline-5-carboxylate dehydrogenase: putA.
* 2-Oxoglutarate <=> L-Glutamate. L-Glutamate + NAD+ + H2O <=> 2-Oxoglutarate + Ammonia + NADH + H+ (R00243, EC 1.4.1.3). Catalysed by glutamate dehydrogenase (NAD(P)+): K3756_06020.
* Glyoxylate <=> Glycolate. Glycolate + NADP+ <=> Glyoxylate + NADPH + H+ (R00465, EC 1.1.1.79). Catalysed by glyoxylate/hydroxypyruvate reductase: K3756_15620.
* (4R)-4-Hydroxy-2-oxoglutarate <=> L-erythro-4-Hydroxyglutamate. L-erythro-4-Hydroxyglutamate + 2-Oxoglutarate <=> (4R)-4-Hydroxy-2-oxoglutarate + L-Glutamate (R05052, EC 2.6.1.1). Catalysed by aspartate aminotransferase: K3756_12340; aspartate aminotransferase: K3756_01590.
* L-erythro-4-Hydroxyglutamate <=> L-1-Pyrroline-3-hydroxy-5-carboxylate. L-1-Pyrroline-3-hydroxy-5-carboxylate + NAD+ + 2 H2O <=> L-erythro-4-Hydroxyglutamate + NADH + H+ (R04444, EC 1.2.1.88). Catalysed by RHH-type transcriptional regulator, proline utilization regulon repressor / proline dehydrogenase / delta 1-pyrroline-5-carboxylate dehydrogenase: putA.
* L-erythro-4-Hydroxyglutamate <=> L-1-Pyrroline-3-hydroxy-5-carboxylate. L-1-Pyrroline-3-hydroxy-5-carboxylate + NADP+ + 2 H2O <=> L-erythro-4-Hydroxyglutamate + NADPH + H+ (R04445, EC 1.2.1.88). Catalysed by RHH-type transcriptional regulator, proline utilization regulon repressor / proline dehydrogenase / delta 1-pyrroline-5-carboxylate dehydrogenase: putA.
* L-erythro-4-Hydroxyglutamate <=> L-4-Hydroxyglutamate semialdehyde. L-erythro-4-Hydroxyglutamate + NADH + H+ <=> L-4-Hydroxyglutamate semialdehyde + NAD+ + H2O (R05051, EC 1.2.1.88). Catalysed by RHH-type transcriptional regulator, proline utilization regulon repressor / proline dehydrogenase / delta 1-pyrroline-5-carboxylate dehydrogenase: putA.
* (4R)-4-Hydroxy-2-oxoglutarate <=> L-erythro-4-Hydroxyglutamate. D-Aspartate + (4R)-4-Hydroxy-2-oxoglutarate <=> Oxaloacetate + L-erythro-4-Hydroxyglutamate (R05053, EC 2.6.1.21). Catalysed by D-alanine transaminase: K3756_01960.
* Glyoxylate <=> Glycolate. Glycolate + Acceptor <=> Glyoxylate + Reduced acceptor (R00476, EC 1.1.99.14). Catalysed by glycolate dehydrogenase FAD-linked subunit: K3756_01295; glycolate dehydrogenase FAD-binding subunit: K3756_01300; glycolate dehydrogenase iron-sulfur subunit: glcF.
* L-Serine + Glyoxylate <=> Glycine + Hydroxypyruvate. L-Serine + Pyruvate <=> Hydroxypyruvate + L-Alanine (R00585, EC 2.6.1.51). Catalysed by alanine-glyoxylate transaminase / serine-glyoxylate transaminase / serine-pyruvate transaminase: K3756_05675.
* Glycine <=> L-2-Amino-3-oxobutanoic acid. Acetyl-CoA + Glycine <=> CoA + L-2-Amino-3-oxobutanoic acid (R00371, EC 2.3.1.29). Catalysed by glycine C-acetyltransferase: K3756_17450.
* Glycine <=> L-Threonine. L-Threonine <=> Glycine + Acetaldehyde (R00751, EC 4.1.2.48). Catalysed by threonine aldolase: K3756_03800.
* L-Threonine <=> L-2-Amino-3-oxobutanoic acid. L-Threonine + NAD+ <=> L-2-Amino-3-oxobutanoic acid + NADH + H+ (R01465, EC 1.1.1.103). Catalysed by threonine 3-dehydrogenase: tdh (K3756_17445).
* Pyruvate <=> (S)-Lactate. (S)-Lactate + 2 Ferricytochrome c <=> Pyruvate + 2 Ferrocytochrome c + 2 H+ (R00196, EC 1.1.2.3). Catalysed by L-lactate dehydrogenase (cytochrome): K3756_04660, K3756_06410.
* Acetate <=> Acetyl adenylate. ATP + Acetate <=> Diphosphate + Acetyl adenylate (R00316, EC 6.2.1.1). Catalysed by acetyl-CoA synthetase: K3756_06840, acs.
* Acetyl adenylate <=> Acetyl-CoA. Acetyl adenylate + CoA <=> AMP + Acetyl-CoA (R00236, EC 6.2.1.1). Catalysed by acetyl-CoA synthetase: K3756_06840, acs.
* Acetaldehyde <=> Acetate. Acetaldehyde + NAD+ + H2O <=> Acetate + NADH + H+ (R00710, EC 1.2.1.3). Catalysed by aldehyde dehydrogenase (NAD+): K3756_10385, K3756_16215, K3756_16340.
* alpha-D-Ribose 1-methylphosphonate 5-triphosphate <=> alpha-D-Ribose 1-methylphosphonate 5-phosphate. alpha-D-Ribose 1-methylphosphonate 5-triphosphate + H2O <=> alpha-D-Ribose 1-methylphosphonate 5-phosphate + Diphosphate (R10186, EC 3.6.1.63). Catalysed by alpha-D-ribose 1-methylphosphonate 5-triphosphate diphosphatase: K3756_03880, K3756_14415.
* alpha-D-Ribose 1,2-cyclic phosphate 5-phosphate <=> D-Ribose 1,5-bisphosphate. alpha-D-Ribose 1,2-cyclic phosphate 5-phosphate + H2O <=> D-Ribose 1,5-bisphosphate (R10205, EC 3.1.4.55). Catalysed by phosphoribosyl 1,2-cyclic phosphate phosphodiesterase: K3756_11305.
* Pyruvate <=> (R)-Lactate. (R)-Lactate + 2 Ferricytochrome c <=> Pyruvate + 2 Ferrocytochrome c + 2 H+ (R00197, EC 1.1.2.4). Catalysed by D-lactate dehydrogenase (cytochrome): K3756_14030.
* Pyruvate <=> Acetyl phosphate. Pyruvate + Orthophosphate + Oxygen <=> Acetyl phosphate + Hydrogen peroxide + CO2 (R00207, EC 1.2.3.3). Catalysed by pyruvate oxidase: K3756_08130.
* Pyruvate <=> Acetyl-CoA. Pyruvate + CoA + NAD+ <=> Acetyl-CoA + CO2 + NADH + H+ (R00209, EC 1.2.1.104). Catalysed by pyruvate dehydrogenase E1 component subunit alpha: pdhA (K3756_09875); pyruvate dehydrogenase E1 component subunit beta: K3756_09880; dihydrolipoyl dehydrogenase: lpdA; pyruvate dehydrogenase E2 component (dihydrolipoyllysine-residue acetyltransferase): K3756_09885.
* Pyruvate <=> L-Cysteine. L-Cysteine + H2O <=> Hydrogen sulfide + Pyruvate + Ammonia (R00782, EC 4.4.1.13). Catalysed by cysteine-S-conjugate beta-lyase: K3756_02475.
* L-Cystine <=> Thiocysteine. L-Cystine + H2O <=> Pyruvate + Ammonia + Thiocysteine (R02408, EC 4.4.1.13). Catalysed by cysteine-S-conjugate beta-lyase: K3756_02475.
* L-Cysteate <=> 3-Sulfopyruvate. L-Cysteate + 2-Oxoglutarate <=> 3-Sulfopyruvate + L-Glutamate (R02433, EC 2.6.1.1). Catalysed by aspartate aminotransferase: K3756_12340; aspartate aminotransferase: K3756_01590.
* Pyruvate <=> D-Alanine. D-Alanine + 2-Oxoglutarate <=> Pyruvate + D-Glutamate (R01148, EC 2.6.1.21). Catalysed by D-alanine transaminase: K3756_01960.
* D-Alanine <=> D-Alanyl-D-alanine. ATP + 2 D-Alanine <=> ADP + Orthophosphate + D-Alanyl-D-alanine (R01150, EC 6.3.2.4). Catalysed by D-alanine-D-alanine ligase: K3756_06540, K3756_13040.
* Pyruvate <=> D-Alanine. D-Amino acid + Pyruvate <=> 2-Oxo acid + D-Alanine (R01344, EC 2.6.1.21). Catalysed by D-alanine transaminase: K3756_01960.
* Pyruvate <=> Mercaptopyruvate. Mercaptopyruvate + Thioredoxin <=> Hydrogen sulfide + Pyruvate + Thioredoxin disulfide (R03105, EC 2.8.1.2). Catalysed by thiosulfate/3-mercaptopyruvate sulfurtransferase: sseA (K3756_01585).
* 3-Sulfinylpyruvate <=> 3-Sulfino-L-alanine. 3-Sulfino-L-alanine + 2-Oxoglutarate <=> 3-Sulfinylpyruvate + L-Glutamate (R02619, EC 2.6.1.1). Catalysed by aspartate aminotransferase: K3756_12340; aspartate aminotransferase: K3756_01590.
* L-Cysteine + [Enzyme]-cysteine <=> [Enzyme]-S-sulfanylcysteine. [Enzyme]-cysteine + L-Cysteine <=> [Enzyme]-S-sulfanylcysteine + L-Alanine (R07460, EC 2.8.1.7). Catalysed by cysteine desulfurase: K3756_08550, K3756_19100.
* Sulfoacetaldehyde <=> Acetyl phosphate. Sulfoacetaldehyde + Orthophosphate <=> Acetyl phosphate + Sulfite (R05651, EC 2.3.3.15). Catalysed by sulfoacetaldehyde acetyltransferase: xsc (K3756_01820).
* Taurine <=> Sulfoacetaldehyde. Taurine + Pyruvate <=> Sulfoacetaldehyde + L-Alanine (R05652, EC 2.6.1.77). Catalysed by taurine-pyruvate aminotransferase: K3756_01840.
* Mercaptopyruvate <=> L-Cysteine. L-Cysteine + 2-Oxoglutarate <=> Mercaptopyruvate + Glutamate (R00896, EC 2.6.1.1). Catalysed by aspartate aminotransferase: K3756_12340; aspartate aminotransferase: K3756_01590.
* Phosphoenolpyruvate <=> Pyruvate. Nucleoside triphosphate + Pyruvate <=> NDP + Phosphoenolpyruvate (R02320, EC 2.7.1.40). Catalysed by pyruvate kinase: pyk.
* Glyoxylate <=> Glycolate. Glycolate + NAD+ <=> Glyoxylate + NADH + H+ (R00717, EC 1.1.1.26). Catalysed by glyoxylate reductase: K3756_14040.
* 2-Oxoglutarate <=> Succinyl-CoA. 2-Oxoglutarate + CoA + NAD+ <=> Succinyl-CoA + CO2 + NADH + H+ (R08549, EC 1.2.1.105). Catalysed by 2-oxoglutarate dehydrogenase E1 component: K3756_13530; dihydrolipoyl dehydrogenase: lpdA; 2-oxoglutarate dehydrogenase E2 component (dihydrolipoamide succinyltransferase): odhB.
* D-Glutamate <=> D-Glutamine. D-Glutamine + H2O <=> D-Glutamate + Ammonia (R01579, EC 3.5.1.2). Catalysed by phosphoribosylformylglycinamidine synthase subunit PurQ / glutaminase: purQ.
* Long-chain acyl-[acyl-carrier protein] <=> 5'-Methylthioadenosine. Acyl-[acyl-carrier protein] + S-Adenosyl-L-methionine <=> Acyl-carrier protein + 5'-Methylthioadenosine + N-Acyl-L-homoserine lactone (R08940, EC 2.3.1.184). Catalysed by acyl homoserine lactone synthase: K3756_13365.
* Succinate semialdehyde <=> 2,4-Dihydroxyhept-2-enedioate. Succinate semialdehyde + Pyruvate <=> 2,4-Dihydroxyhept-2-enedioate (R01647, EC 4.1.2.52). Catalysed by 4-hydroxy-2-oxoheptanedioate aldolase: K3756_10690, K3756_16640.
* 2-Hydroxy-6-oxoocta-2,4,7-trienoate <=> 3-Vinylcatechol. 3-Vinylcatechol + Oxygen <=> 2-Hydroxy-6-oxoocta-2,4,7-trienoate (R05404, EC 1.13.11.2). Catalysed by catechol 2,3-dioxygenase: K3756_15730.
* 2-Methylpropanoyl-CoA <=> 2-Methylprop-2-enoyl-CoA. 2-Methylpropanoyl-CoA + Acceptor <=> 2-Methylprop-2-enoyl-CoA + Reduced acceptor (R02661, EC 1.3.8.7). Catalysed by acyl-CoA dehydrogenase: K3756_00745, K3756_10260, K3756_18065.
* 2-Methylprop-2-enoyl-CoA <=> (S)-3-Hydroxyisobutyryl-CoA. 2-Methylprop-2-enoyl-CoA + H2O <=> (S)-3-Hydroxyisobutyryl-CoA (R04224, EC 4.2.1.17). Catalysed by 3-hydroxyacyl-CoA dehydrogenase / enoyl-CoA hydratase / 3-hydroxybutyryl-CoA epimerase: K3756_04190.
* (S)-3-Hydroxyisobutyrate <=> (S)-Methylmalonate semialdehyde. (S)-3-Hydroxyisobutyrate + NAD+ <=> (S)-Methylmalonate semialdehyde + NADH + H+ (R05066, EC 1.1.1.31). Catalysed by 3-hydroxyisobutyrate dehydrogenase: K3756_05985, mmsB (K3756_09785).
* (S)-Methylmalonate semialdehyde <=> Propanoyl-CoA. (S)-Methylmalonate semialdehyde + CoA + NAD+ <=> Propanoyl-CoA + CO2 + NADH + H+ (R00935, EC 1.2.1.27). Catalysed by malonate-semialdehyde dehydrogenase (acetylating) / methylmalonate-semialdehyde dehydrogenase: K3756_09770.
* (S)-Methylmalonate semialdehyde <=> Methylmalonate. (S)-Methylmalonate semialdehyde + NAD+ + H2O <=> Methylmalonate + NADH + H+ (R03869, EC 1.2.1.3). Catalysed by aldehyde dehydrogenase (NAD+): K3756_10385, K3756_16215, K3756_16340.
* (S)-Methylmalonate semialdehyde <=> L-3-Aminoisobutanoate. L-3-Aminoisobutanoate + 2-Oxoglutarate <=> (S)-Methylmalonate semialdehyde + L-Glutamate (R04188, EC 2.6.1.22). Catalysed by 4-aminobutyrate aminotransferase / (S)-3-amino-2-methylpropionate transaminase / 5-aminovalerate transaminase: gabT.
* Phenylpyruvate <=> 2-Hydroxyphenylacetate. Phenylpyruvate + Oxygen <=> 2-Hydroxyphenylacetate + CO2 (R01372, EC 1.13.11.27). Catalysed by 4-hydroxyphenylpyruvate dioxygenase: hppD.
* D-Phenylalanine <=> Phenylpyruvate. D-Phenylalanine + 2-Oxoglutarate <=> Phenylpyruvate + D-Glutamate (R01582, EC 2.6.1.21). Catalysed by D-alanine transaminase: K3756_01960.
* 2-Phenylacetamide <=> Phenylacetic acid. 2-Phenylacetamide + H2O <=> Phenylacetic acid + Ammonia (R02540, EC 3.5.1.4). Catalysed by amidase: K3756_09430, K3756_15090.
* Benzene-1,2,4-triol <=> 2-Maleylacetate. Benzene-1,2,4-triol + Oxygen <=> 2-Maleylacetate (R03891, EC 1.13.11.37). Catalysed by hydroxyquinol 1,2-dioxygenase: K3756_04025.
* Benzene-1,2,4-triol <=> 3-Hydroxy-cis,cis-muconate. Benzene-1,2,4-triol + Oxygen <=> 3-Hydroxy-cis,cis-muconate (R04061, EC 1.13.11.37). Catalysed by hydroxyquinol 1,2-dioxygenase: K3756_04025.
* 2,5-Dihydroxybenzoate <=> Maleylpyruvate. 2,5-Dihydroxybenzoate + Oxygen <=> Maleylpyruvate (R02656, EC 1.13.11.4). Catalysed by gentisate 1,2-dioxygenase: K3756_15845.
* 3-Fumarylpyruvate <=> Fumarate + Pyruvate. 3-Fumarylpyruvate + H2O <=> Fumarate + Pyruvate (R01085, EC 3.7.1.20). Catalysed by fumarylpyruvate hydrolase: K3756_01380, K3756_15840.
* L-Phenylalanine <=> 2-Phenylacetamide. L-Phenylalanine + Oxygen <=> 2-Phenylacetamide + CO2 (R00698, EC 1.11.1.21). Catalysed by catalase-peroxidase: katG (K3756_11720), katG (K3756_14360).
* L-Phenylalanine <=> Phenethylamine. L-Phenylalanine <=> Phenethylamine + CO2 (R00699, EC 4.1.1.28). Catalysed by aromatic-L-amino-acid/L-tryptophan decarboxylase: K3756_14350.
* L-Tyrosine + 3,4-Dihydroxy-L-phenylalanine <=> Dopaquinone. 3,4-Dihydroxy-L-phenylalanine + L-Tyrosine + Oxygen <=> Dopaquinone + 3,4-Dihydroxy-L-phenylalanine + H2O (R02078, EC 1.14.18.1). Catalysed by tyrosinase: K3756_18905.
* Mandelonitrile <=> Prunasin. Prunasin + H2O <=> Mandelonitrile + D-Glucose (R02558, EC 3.2.1.21). Catalysed by beta-glucosidase: K3756_08230.
* Prunasin <=> Amygdalin. Prunasin + D-Glucose <=> Amygdalin + H2O (R02985, EC 3.2.1.21). Catalysed by beta-glucosidase: K3756_08230.
* Quercetin <=> Isoquercitrin. Isoquercitrin + H2O <=> Quercetin + beta-D-Glucose (R13065, EC 3.2.1.21). Catalysed by beta-glucosidase: K3756_08230.
* 4-Coumaryl alcohol <=> p-Hydroxyphenyl lignin (R04007, EC 1.11.1.21). Catalysed by catalase-peroxidase: katG.
* Coniferyl alcohol <=> Guaiacyl lignin (R02596, EC 1.11.1.21). Catalysed by catalase-peroxidase: katG.
* Sinapyl alcohol <=> Syringyl lignin (R03919, EC 1.11.1.21). Catalysed by catalase-peroxidase: katG.
* Itaconate <=> Itaconyl-CoA. ATP + Itaconate + CoA <=> ADP + Orthophosphate + Itaconyl-CoA (R02404, EC 6.2.1.5). Catalysed by succinyl-CoA synthetase alpha subunit: sucD; succinyl-CoA synthetase beta subunit: sucC.
* 2-Deoxy-5-keto-D-gluconic acid 6-phosphate <=> 2-Deoxy-5-keto-D-gluconic acid. 2-Deoxy-5-keto-D-gluconic acid + ATP <=> 2-Deoxy-5-keto-D-gluconic acid 6-phosphate + ADP (R05661, EC 2.7.1.92). Catalysed by 5-dehydro-2-deoxygluconokinase: iolC (K3756_14460).
* GTP <=> GMP. GTP + H2O <=> GMP + Diphosphate (R00426, EC 3.6.1.9). Catalysed by nucleoside triphosphate diphosphatase: mazG.
* GTP <=> Guanosine 3'-diphosphate 5'-triphosphate. ATP + GTP <=> AMP + Guanosine 3'-diphosphate 5'-triphosphate (R00429, EC 2.7.6.5). Catalysed by GTP diphosphokinase / guanosine-3',5'-bis(diphosphate) 3'-diphosphatase: K3756_02555.
* Guanosine 3'-diphosphate 5'-triphosphate <=> Guanosine 3',5'-bis(diphosphate). Guanosine 3'-diphosphate 5'-triphosphate + H2O <=> Guanosine 3',5'-bis(diphosphate) + Orthophosphate (R03409, EC 3.6.1.11, 3.6.1.40). Catalysed by exopolyphosphatase / guanosine-5'-triphosphate,3'-diphosphate pyrophosphatase: K3756_08475, K3756_12485.
* Guanosine 3',5'-bis(diphosphate) <=> GDP. Guanosine 3',5'-bis(diphosphate) + H2O <=> GDP + Diphosphate (R00336, EC 3.1.7.2). Catalysed by GTP diphosphokinase / guanosine-3',5'-bis(diphosphate) 3'-diphosphatase: K3756_02555.
* GDP <=> GTP. GTP + Pyruvate <=> GDP + Phosphoenolpyruvate (R00430, EC 2.7.1.40). Catalysed by pyruvate kinase: pyk.
* GTP <=> 3',5'-Cyclic GMP. GTP <=> 3',5'-Cyclic GMP + Diphosphate (R00434, EC 4.6.1.1). Catalysed by adenylate cyclase: K3756_10700, K3756_13810, K3756_13870.
* Guanine <=> GMP. GMP + Diphosphate <=> Guanine + 5-Phospho-alpha-D-ribose 1-diphosphate (R01229, EC 2.4.2.22, 2.4.2.8). Catalysed by hypoxanthine phosphoribosyltransferase: hpt (K3756_08890); xanthine phosphoribosyltransferase: gpt (K3756_07365).
* Xanthine <=> Xanthosine 5'-phosphate. Xanthosine 5'-phosphate + Diphosphate <=> Xanthine + 5-Phospho-alpha-D-ribose 1-diphosphate (R02142, EC 2.4.2.22, 2.4.2.8). Catalysed by hypoxanthine phosphoribosyltransferase: hpt; xanthine phosphoribosyltransferase: gpt.
* Xanthosine 5'-phosphate <=> Xanthosine. Xanthosine 5'-phosphate + H2O <=> Xanthosine + Orthophosphate (R02719, EC 3.1.3.5). Catalysed by 5'/3'-nucleotidase: surE; 5'-nucleotidase / UDP-sugar diphosphatase: K3756_04285.
* Xanthosine <=> Xanthine. Xanthosine + Orthophosphate <=> Xanthine + alpha-D-Ribose 1-phosphate (R02297, EC 2.4.2.1). Catalysed by purine-nucleoside phosphorylase: deoD.
* dGTP <=> dGMP. dGTP + H2O <=> dGMP + Diphosphate (R01855, EC 3.6.1.-). Catalysed by XTP/dITP diphosphohydrolase: rdgB (K3756_00265).
* dGTP <=> Deoxyguanosine. dGTP + H2O <=> Deoxyguanosine + Triphosphate (R01856, EC 3.1.5.1). Catalysed by dGTPase: K3756_07505.
* Deoxyguanosine <=> dGMP. dGMP + H2O <=> Deoxyguanosine + Orthophosphate (R01968, EC 3.1.3.5, 3.1.3.89). Catalysed by 5'/3'-nucleotidase: surE; 5'-nucleotidase: K3756_00095; 5'-nucleotidase / UDP-sugar diphosphatase: K3756_04285.
* Deoxyguanosine <=> Guanine. Deoxyguanosine + Orthophosphate <=> Guanine + 2-Deoxy-D-ribose 1-phosphate (R01969, EC 2.4.2.1). Catalysed by purine-nucleoside phosphorylase: deoD.
* Folinic acid <=> 5,10-Methenyltetrahydrofolate. ATP + Folinic acid + H+ <=> ADP + Orthophosphate + 5,10-Methenyltetrahydrofolate (R02301, EC 6.3.3.2). Catalysed by 5-formyltetrahydrofolate cyclo-ligase: K3756_12640.
* Tetrahydrofolate <=> 10-Formyltetrahydrofolate. L-Methionyl-tRNA + 10-Formyltetrahydrofolate <=> Tetrahydrofolate + N-Formylmethionyl-tRNA (R03940, EC 2.1.2.9). Catalysed by methionyl-tRNA formyltransferase: fmt (K3756_02495).
* Tetrahydrofolate <=> 5,10-Methenyltetrahydrofolate. 5'-Phosphoribosylglycinamide + 5,10-Methenyltetrahydrofolate + H2O <=> 5'-Phosphoribosyl-N-formylglycinamide + Tetrahydrofolate (R04326, EC 2.1.2.2). Catalysed by phosphoribosylglycinamide formyltransferase 1: purN.
* L-Methionine <=> Methanethiol. O-Acetyl-L-homoserine + Methanethiol <=> L-Methionine + Acetate (R00651, EC 2.5.1.49). Catalysed by O-acetylhomoserine (thiol)-lyase: K3756_06280.
* Methanethiol <=> Hydrogen sulfide. Methanethiol + Oxygen + H2O <=> Hydrogen sulfide + Formaldehyde + Hydrogen peroxide (R01851, EC 1.8.3.4). Catalysed by methanethiol oxidase: K3756_10550.
* Thiosulfate <=> Sulfite. Thiosulfate + Cyanide ion <=> Sulfite + Thiocyanate (R01931, EC 2.8.1.1). Catalysed by thiosulfate/3-mercaptopyruvate sulfurtransferase: sseA.
* AMP <=> Adenine. AMP + H2O <=> Adenine + D-Ribose 5-phosphate (R00182, EC 3.2.2.4). Catalysed by AMP nucleosidase: K3756_00720.
* Adenosine <=> Adenine. Adenosine + Orthophosphate <=> Adenine + alpha-D-Ribose 1-phosphate (R01561, EC 2.4.2.1). Catalysed by purine-nucleoside phosphorylase: deoD; purine-nucleoside/S-methyl-5'-thioadenosine phosphorylase / adenosine deaminase: pgeF.
* AMP <=> Adenine. AMP + Diphosphate <=> Adenine + 5-Phospho-alpha-D-ribose 1-diphosphate (R00190, EC 2.4.2.7). Catalysed by adenine phosphoribosyltransferase: K3756_05410.
* ATP <=> AMP. ATP + H2O <=> AMP + Diphosphate (R00087, EC 3.6.1.9). Catalysed by nucleoside triphosphate diphosphatase: mazG.
* ATP <=> 3',5'-Cyclic AMP. ATP <=> 3',5'-Cyclic AMP + Diphosphate (R00089, EC 4.6.1.1). Catalysed by adenylate cyclase: K3756_10700, K3756_13810, K3756_13870.
* dATP <=> dADP. dATP + Pyruvate <=> dADP + Phosphoenolpyruvate (R01138, EC 2.7.1.40). Catalysed by pyruvate kinase: pyk.
* dADP <=> dAMP. ATP + dAMP <=> ADP + dADP (R01547, EC 2.7.4.3). Catalysed by adenylate kinase: K3756_03025.
* dAMP <=> Deoxyadenosine. dAMP + H2O <=> Deoxyadenosine + Orthophosphate (R02088, EC 3.1.3.5, 3.1.3.89). Catalysed by 5'/3'-nucleotidase: surE; 5'-nucleotidase: K3756_00095; 5'-nucleotidase / UDP-sugar diphosphatase: K3756_04285.
* Deoxyadenosine <=> Adenine. Deoxyadenosine + Orthophosphate <=> Adenine + 2-Deoxy-D-ribose 1-phosphate (R02557, EC 2.4.2.1). Catalysed by purine-nucleoside phosphorylase: deoD.
* Sulfite <=> Sulfate. Sulfite + Quinone + H2O <=> Sulfate + Hydroquinone (R11487, EC 1.8.5.6). Catalysed by sulfite dehydrogenase (quinone) subunit SoeA: K3756_01810.
* Methanethiol <=> Dimethyl sulfide. S-Adenosyl-L-methionine + Methanethiol <=> S-Adenosyl-L-homocysteine + Dimethyl sulfide (R11546, EC 2.1.1.334). Catalysed by methanethiol S-methyltransferase: K3756_04985.
* L-Methionine <=> L-Methionine S-oxide. L-Methionine + Thioredoxin disulfide + H2O <=> L-Methionine S-oxide + Thioredoxin (R02025, EC 1.8.4.14). Catalysed by L-methionine (R)-S-oxide reductase: K3756_16395.
* Cob(I)yrinate a,c diamide <=> Adenosyl cobyrinate a,c diamide. Cob(I)yrinate a,c diamide + ATP <=> Adenosyl cobyrinate a,c diamide + Triphosphate (R05220, EC 2.5.1.17). Catalysed by cob(I)alamin adenosyltransferase: K3756_02695; cob(I)alamin adenosyltransferase: cobO.
* Phytyl diphosphate <=> Geranylgeranyl diphosphate. Geranylgeranyl diphosphate + 3 H+ + 3 NADPH <=> Phytyl diphosphate + 3 NADP+ (R02063, EC 1.3.1.83). Catalysed by geranylgeranyl diphosphate/geranylgeranyl-bacteriochlorophyllide a reductase: K3756_17590.
* 1-(5'-Phosphoribosyl)-5-amino-4-imidazolecarboxamide <=> 5-Amino-4-imidazolecarboxyamide. 1-(5'-Phosphoribosyl)-5-amino-4-imidazolecarboxamide + Diphosphate <=> 5-Amino-4-imidazolecarboxyamide + 5-Phospho-alpha-D-ribose 1-diphosphate (R04378, EC 2.4.2.7). Catalysed by adenine phosphoribosyltransferase: K3756_05410.
* Hypoxanthine <=> Adenine. Adenine + H2O <=> Hypoxanthine + Ammonia (R01244, EC 3.5.4.2). Catalysed by adenine deaminase: ade (K3756_00725).
* Hypoxanthine <=> Deoxyinosine. Deoxyinosine + Orthophosphate <=> Hypoxanthine + 2-Deoxy-D-ribose 1-phosphate (R02748, EC 2.4.2.1). Catalysed by purine-nucleoside phosphorylase: deoD.
* IMP <=> Hypoxanthine. IMP + Diphosphate <=> Hypoxanthine + 5-Phospho-alpha-D-ribose 1-diphosphate (R01132, EC 2.4.2.8). Catalysed by hypoxanthine phosphoribosyltransferase: hpt.
* all-trans-Neurosporene <=> Chloroxanthin. all-trans-Neurosporene + H2O <=> Chloroxanthin (R07532, EC 4.2.1.131). Catalysed by carotenoid 1,2-hydratase: K3756_17675.
* Chloroxanthin <=> 3,4-Dihydrospheroidene. Chloroxanthin + S-Adenosyl-L-methionine <=> 3,4-Dihydrospheroidene + S-Adenosyl-L-homocysteine (R07533, EC 2.1.1.210). Catalysed by demethylspheroidene O-methyltransferase: K3756_17660.
* Chloroxanthin <=> Demethylspheroidene (R07534, EC 1.3.99.27). Catalysed by 1-hydroxycarotenoid 3,4-desaturase: K3756_17670.
* Demethylspheroidene <=> Spheroidene. Demethylspheroidene + S-Adenosyl-L-methionine <=> Spheroidene + S-Adenosyl-L-homocysteine (R07535, EC 2.1.1.210). Catalysed by demethylspheroidene O-methyltransferase: K3756_17660.
* Spheroidene <=> Hydroxyspheroidene. Spheroidene + H2O <=> Hydroxyspheroidene (R07536, EC 4.2.1.131). Catalysed by carotenoid 1,2-hydratase: K3756_17675.
* Hydroxyspheroidene <=> Hydroxyspheroidenone. Hydroxyspheroidene + 2 Oxygen + 4 Reduced ferredoxin + 4 H+ <=> Hydroxyspheroidenone + 3 H2O + 4 Oxidized ferredoxin (R07538, EC 1.14.15.9). Catalysed by spheroidene monooxygenase: K3756_17695.
* Spheroidene <=> Spheroidenone. Spheroidene + 2 Oxygen + 4 Reduced ferredoxin + 4 H+ <=> Spheroidenone + 3 H2O + 4 Oxidized ferredoxin (R07537, EC 1.14.15.9). Catalysed by spheroidene monooxygenase: K3756_17695.
* Spheroidenone <=> Hydroxyspheroidenone. Spheroidenone + H2O <=> Hydroxyspheroidenone (R07539, EC 4.2.1.131). Catalysed by carotenoid 1,2-hydratase: K3756_17675.
* Dimethylallyl diphosphate <=> tRNA containing 6-isopentenyladenosine. Dimethylallyl diphosphate + tRNA adenine <=> Diphosphate + tRNA containing 6-isopentenyladenosine (R01122, EC 2.5.1.75). Catalysed by tRNA dimethylallyltransferase: miaA (K3756_09115).
* alpha-D-Glucose <=> D-Fructose (R00878, EC 5.3.1.5). Catalysed by xylose isomerase: xylA (K3756_07830).
* D-Fructose <=> D-Fructose 6-phosphate. ATP + D-Fructose <=> ADP + D-Fructose 6-phosphate (R00760, EC 2.7.1.4). Catalysed by fructokinase: K3756_06375.
* D-Fructose 1-phosphate <=> Glycerone phosphate. D-Fructose 1-phosphate <=> Glycerone phosphate + D-Glyceraldehyde (R02568, EC 4.1.2.13). Catalysed by fructose-bisphosphate aldolase, class I: K3756_07990; fructose-bisphosphate aldolase, class II: K3756_14470.
* D-Mannose <=> D-Mannose 6-phosphate. Protein N(pi)-phospho-L-histidine + D-Mannose <=> Protein histidine + D-Mannose 6-phosphate (R02630, EC 2.7.1.191). Catalysed by mannose PTS system EIIA component: K3756_02660.
* alpha-D-Glucose <=> beta-D-Glucose (R01602, EC 5.1.3.3). Catalysed by aldose 1-epimerase: K3756_15420.
* beta-D-Glucose <=> beta-D-Glucose 6-phosphate. ATP + beta-D-Glucose <=> ADP + beta-D-Glucose 6-phosphate (R01600, EC 2.7.1.2). Catalysed by glucokinase: K3756_14640.
* CTP <=> CMP. CTP + H2O <=> CMP + Diphosphate (R00515, EC 3.6.1.9). Catalysed by nucleoside triphosphate diphosphatase: mazG.
* CMP <=> Cytidine. CMP + H2O <=> Cytidine + Orthophosphate (R00511, EC 3.1.3.5). Catalysed by 5'/3'-nucleotidase: surE; 5'-nucleotidase / UDP-sugar diphosphatase: K3756_04285.
* Cytidine <=> Uridine. Cytidine + H2O <=> Uridine + Ammonia (R01878, EC 3.5.4.5). Catalysed by cytidine deaminase: K3756_04125.
* Uracil <=> Cytosine. Cytosine + H2O <=> Uracil + Ammonia (R00974, EC 3.5.4.1). Catalysed by cytosine/creatinine deaminase: K3756_02275.
* Uracil <=> Pseudouridine 5'-phosphate. Uracil + D-Ribose 5-phosphate <=> Pseudouridine 5'-phosphate + H2O (R01055, EC 4.2.1.70). Catalysed by pseudouridylate synthase: K3756_08710.
* CDP <=> CMP. ATP + CMP <=> ADP + CDP (R00512, EC 2.7.4.25). Catalysed by CMP/dCMP kinase: cmk (K3756_04555).
* dCTP <=> dUTP. dCTP + H2O <=> dUTP + Ammonia (R02325, EC 3.5.4.13). Catalysed by dCTP deaminase: K3756_07545.
* dUDP <=> dUMP. ATP + dUMP <=> ADP + dUDP (R02098, EC 2.7.4.9). Catalysed by dTMP kinase: tmk.
* D-Lysine <=> 6-Amino-2-oxohexanoate. D-Lysine + 2-Oxo acid <=> 6-Amino-2-oxohexanoate + D-Amino acid (R02851, EC 2.6.1.21). Catalysed by D-alanine transaminase: K3756_01960.
* L-Serine <=> Dehydroalanine. L-Serine <=> Dehydroalanine + H2O (R00590, EC 4.3.1.17). Catalysed by L-serine dehydratase: K3756_12030.
* L-Serine <=> 5,10-Methylenetetrahydromethanopterin. L-Serine + 5,6,7,8-Tetrahydromethanopterin <=> 5,10-Methylenetetrahydromethanopterin + Glycine + H2O (R09099, EC 2.1.2.1). Catalysed by glycine hydroxymethyltransferase: K3756_04075.
* N-Acetyl-D-glucosamine <=> N-Acetyl-alpha-D-glucosamine 1-phosphate. N-Acetyl-D-glucosamine + ATP <=> N-Acetyl-alpha-D-glucosamine 1-phosphate + ADP (R08968, EC 2.7.1.162, 2.7.1.-). Catalysed by N-acetylmuramate 1-kinase: K3756_00130.
* Chitobiose <=> N-Acetyl-D-glucosamine. Chitobiose + H2O <=> 2 N-Acetyl-D-glucosamine (R00022, EC 3.2.1.52). Catalysed by beta-N-acetylhexosaminidase: nagZ (K3756_07525).
* Uroporphyrinogen I <=> Coproporphyrinogen I. Uroporphyrinogen I <=> Coproporphyrinogen I + 4 CO2 (R04972, EC 4.1.1.37). Catalysed by uroporphyrinogen decarboxylase: hemE.
